Nucleotide salvage pathway in Shigella flexneri 2930 71
Subsystem of AGORA2 Shigella flexneri 2930 71, a genome-scale metabolic model of Shigella flexneri 2930 71, version 2.01. It holds 4 reactions and 4 genes.

- Adenine + 5-Phospho-alpha-D-ribose 1-diphosphate => AMP + Diphosphate in the cytosol. Adenine Phosphoribosyltransferase (EC 2.4.2.7, 2.4.2.8), encoded by SF293071_RS17925.
- Guanine + 5-Phospho-alpha-D-ribose 1-diphosphate => GMP + Diphosphate in the cytosol. Guanine Phosphoribosyltransferase (EC 2.4.2.22, 2.4.2.7, 2.4.2.8), encoded by SF293071_RS19180 or SF293071_RS18430.
- Hypoxanthine + 5-Phospho-alpha-D-ribose 1-diphosphate => IMP + Diphosphate in the cytosol. Hypoxanthine Phosphoribosyltransferase (Hypoxanthine) (EC 2.4.2.8), encoded by SF293071_RS19180.
- 5-Phospho-alpha-D-ribose 1-diphosphate + uracil => Diphosphate + UMP in the cytosol. uracil phosphoribosyltransferase (EC 2.4.2.9), encoded by SF293071_RS08155 and unknown gene.

Genes: SF293071_RS17925, SF293071_RS19180, SF293071_RS18430, SF293071_RS08155